D-Glutamine and D-glutamate metabolism in Lacticaseibacillus casei str. Zhang
Subsystem of Lactobacillus casei str. Zhang (Tjmoutinho/Lactobacillus), a genome-scale metabolic model of Lacticaseibacillus casei str. Zhang. It holds 3 reactions and 3 genes.
The model file names no subsystems; reactions are grouped by the subsystem or pathway that their identifiers have in BiGG, VMH, KEGG or MetaCyc, so a group may be only a fragment of its pathway.

reaction | equation | compartment | EC | gene rule | PMID
rxn00193_c: glutamate racemase | L-Glutamate <-> D-Glutamate | cytosol | 5.1.1.3 | 498216_._13_._peg_._730 or 498216_._13_._peg_._108 | -
rxn02008_c: UDP-N-acetylmuramoyl-L-alanine:D-glutamate ligase(ADP-forming) | ATP + D-Glutamate + UDP-N-acetylmuramoyl-L-alanine -> ADP + Phosphate + H+ + UDP-N-acetylmuramoyl-L-alanyl-D-glutamate | cytosol | 6.3.2.9 | 498216_._13_._peg_._1213 | -
rxn02286_c: UDP-N-acetylmuramate:L-alanine ligase (ADP-forming) | ATP + L-Alanine + UDP-MurNAc -> ADP + Phosphate + H+ + UDP-N-acetylmuramoyl-L-alanine | cytosol | 6.3.2.8 | - | -